EMBL GEMs Lactobacillus salivarius UCC118: Oxidative Phosphorylation
Organism: Lactobacillus salivarius UCC118
11 reactions and 9 genes.
The model file names no subsystems; reactions are grouped by the subsystem or pathway that their identifiers have in BiGG, VMH, KEGG or MetaCyc, so a group may be only a fragment of its pathway.

reaction | equation | compartment | EC | gene rule | PMID
Calcium transport via ABC system | ATP [cytosol] + H2O [cytosol] + Calcium [extracellular space] => ADP [cytosol] + Calcium [cytosol] + H+ [cytosol] + Phosphate [cytosol] | several | 3.6.3.8 | - | -
Cytochrome oxidase bo3 (ubiquinol-8: 4 protons) (periplasm) | 4 H+ [cytosol] + 0.5 O2 [cytosol] + Ubiquinol-8 [cytosol] => H2O [cytosol] + Ubiquinone-8 [cytosol] + 4 H+ [periplasm] | several | - | - | -
Glycerol-3-phosphate dehydrogenase (ubiquinone-8) | Glycerol 3-phosphate + Ubiquinone-8 => Dihydroxyacetone phosphate + Ubiquinol-8 | cytosol | - | YP_535011.1 | -
Glycerol-3-phosphate dehydrogenase (menaquinone-8) | Glycerol 3-phosphate + Menaquinone 8 => Dihydroxyacetone phosphate + Menaquinol 8 | cytosol | - | YP_535011.1 | -
Glycerol-3-phosphate dehydrogenase (demethylmenaquinone-8) | 2-Demethylmenaquinone 8 + Glycerol 3-phosphate => 2-Demethylmenaquinol 8 + Dihydroxyacetone phosphate | cytosol | 1.1.99.5 | YP_535011.1 | -
L-Lactate dehydrogenase (ubiquinone) | L-Lactate + Ubiquinone-8 => Pyruvate + Ubiquinol-8 | cytosol | 1.1.2.3 | YP_536006.1 and YP_536007.1 and YP_536008.1 | -
Pyruvate oxidase | H2O + Pyruvate + Ubiquinone-8 => Acetate + CO2 + Ubiquinol-8 | cytosol | - | YP_534920.1 | -
L-Lactate dehydrogenase (menaquinone) | L-Lactate + Menaquinone 8 => Menaquinol 8 + Pyruvate | cytosol | 1.1.2.3 | YP_536006.1 and YP_536007.1 and YP_536008.1 | -
NADPH Quinone Reductase (Ubiquinone-8) | H+ + NADPH + Ubiquinone-8 => NADP+ + Ubiquinol-8 | cytosol | - | YP_535863.1 | -
NAD transhydrogenase | NAD+ + NADPH => NADH + NADP+ | cytosol | 1.6.1.3 | YP_536217.1 | -
Thioredoxin reductase (NADPH) | H+ + NADPH + Oxidized thioredoxin => NADP+ + Reduced thioredoxin | cytosol | 1.8.1.9 | YP_535332.1 or YP_536607.1 | -